universe_archaea (cdanielmachado/carveme): Fructose and mannose metabolism
Organism: an organism or community that the file does not name
11 reactions.
The model file names no subsystems; reactions are grouped by the subsystem or pathway that their identifiers have in BiGG, VMH, KEGG or MetaCyc, so a group may be only a fragment of its pathway.

- ATP + D-Galactose → ADP + D-Galactose 6-phosphate + H+ in the cytosol. A6PAG, no gene assigned.
- ATP + Beta D-Galactose → ADP + D-Galactose 6-phosphate + H+ in the cytosol. A6PAG2, no gene assigned.
- ATP + Beta-D-fructose → ADP + D-Fructose 6-phosphate + H+ in the cytosol. ABFPT2, no gene assigned.
- CTP + D-Fructose 6-phosphate → CDP + D-Fructose 1,6-bisphosphate + H+ in the cytosol. CD6P, no gene assigned.
- D-Fructose 6-phosphate + ITP → D-Fructose 1,6-bisphosphate + H+ + IDP in the cytosol. ID6P, no gene assigned.
- D-Fructose 6-phosphate + UTP → D-Fructose 1,6-bisphosphate + H+ + UDP in the cytosol. UTP:D-fructose-6-phosphate 1-phosphotransferase EC:2.7.1.11, no gene assigned.
- Alpha D-glucose → D-Fructose in the cytosol. DGAK, no gene assigned.
- D-Fructose 1-phosphate ⇌ Dihydroxyacetone phosphate + D-Glyceraldehyde in the cytosol. D Fructose 1 phosphate D glyceraldehyde 3 phosphate lyase (EC 4.1.2.13), no gene assigned.
- GTP + H+ + D-Mannose 1-phosphate → GDP-D-mannose + Diphosphate in the cytosol. Mannose 1 phosphate guanylyltransferase (EC 2.7.7.13), no gene assigned.
- H+ [extracellular space] + L-Rhamnose [extracellular space] → H+ [cytosol] + L-Rhamnose [cytosol]. L-rhamnose transport via proton symport, no gene assigned.
- Nicotinamide adenine dinucleotide + D-Sorbitol → D-Fructose + H+ + Nicotinamide adenine dinucleotide - reduced in the cytosol. D sorbitol dehydrogenase  D fructose producing (EC 1.1.1.14, 1.1.1.15), no gene assigned.